KBase model GCF_001411495.1: Fatty acid elongation
Organism: Burkholderia cepacia ATCC 25416
18 reactions and 28 genes.
The model file names no subsystems; reactions are grouped by the subsystem or pathway that their identifiers have in BiGG, VMH, KEGG or MetaCyc, so a group may be only a fragment of its pathway.

reaction | equation | compartment | EC | gene rule | PMID
rxn03239_c0: (S)-3-Hydroxyhexadecanoyl-CoA:NAD+ oxidoreductase | NAD + (S)-3-Hydroxyhexadecanoyl-CoA <=> NADH + H+ + 3-Oxopalmitoyl-CoA | cytosol | 1.1.1.211, 1.1.1.35 | APZ15_RS01460 and APZ15_RS10030 and APZ15_RS14475 and APZ15_RS33070 and APZ15_RS00655 and APZ15_RS28155 and APZ15_RS27650 and APZ15_RS02285 | -
rxn02804_c0: myristoyl-CoA:acetylCoA C-myristoyltransferase | Acetyl-CoA + Myristoyl-CoA <=> CoA + 3-Oxopalmitoyl-CoA | cytosol | 2.3.1.155, 2.3.1.16 | APZ15_RS33065 and APZ15_RS31065 and APZ15_RS37385 and APZ15_RS14465 and APZ15_RS01455 and APZ15_RS32915 and APZ15_RS01725 and APZ15_RS13900 and APZ15_RS31095 | -
rxn03248_c0: Hexanoyl-CoA:acetyl-CoA C-acyltransferase | Acetyl-CoA + Hexanoyl-CoA <=> CoA + 3-Oxooctanoyl-CoA | cytosol | 2.3.1.16 | APZ15_RS33065 and APZ15_RS31065 and APZ15_RS37385 and APZ15_RS14465 and APZ15_RS01455 and APZ15_RS32915 and APZ15_RS01725 and APZ15_RS13900 and APZ15_RS31095 | -
rxn03246_c0: (S)-Hydroxyoctanoyl-CoA:NAD+ oxidoreductase | NAD + (S)-Hydroxyoctanoyl-CoA <=> NADH + H+ + 3-Oxooctanoyl-CoA | cytosol | 1.1.1.211, 1.1.1.35 | APZ15_RS01460 and APZ15_RS10030 and APZ15_RS14475 and APZ15_RS33070 and APZ15_RS00655 and APZ15_RS28155 and APZ15_RS27650 and APZ15_RS02285 | -
rxn03245_c0: (S)-Hydroxydecanoyl-CoA hydro-lyase | (S)-Hydroxydecanoyl-CoA <=> H2O + (2E)-Decenoyl-CoA | cytosol | 4.2.1.17, 4.2.1.74 | APZ15_RS23985 and APZ15_RS01460 and APZ15_RS23975 and APZ15_RS01450 and APZ15_RS02435 and APZ15_RS14475 and APZ15_RS37945 and APZ15_RS11665 and APZ15_RS08365 and APZ15_RS18715 and APZ15_RS37930 and APZ15_RS02285 | -
rxn02911_c0: (S)-3-Hydroxydodecanoyl-CoA hydro-lyase | (S)-3-Hydroxydodecanoyl-CoA <=> H2O + (2E)-Dodecenoyl-CoA | cytosol | 4.2.1.17, 4.2.1.74 | APZ15_RS23985 and APZ15_RS01460 and APZ15_RS01450 and APZ15_RS02435 and APZ15_RS02285 and APZ15_RS14475 and APZ15_RS37945 and APZ15_RS11665 and APZ15_RS08365 and APZ15_RS37930 and APZ15_RS18715 and APZ15_RS23975 | -
rxn06777_c0: (S)-3-Hydroxytetradecanoyl-CoA:NAD+ oxidoreductase | NAD + (S)-3-Hydroxytetradecanoyl-CoA <=> NADH + H+ + 3-Oxotetradecanoyl-CoA | cytosol | 1.1.1.211, 1.1.1.35 | APZ15_RS01460 and APZ15_RS10030 and APZ15_RS14475 and APZ15_RS33070 and APZ15_RS00655 and APZ15_RS28155 and APZ15_RS27650 and APZ15_RS02285 | -
rxn06510_c0: Lauroyl-CoA:acetyl-CoA C-acyltransferase | Acetyl-CoA + Lauroyl-CoA <=> CoA + 3-Oxotetradecanoyl-CoA | cytosol | 2.3.1.16 | APZ15_RS33065 and APZ15_RS31065 and APZ15_RS37385 and APZ15_RS14465 and APZ15_RS01455 and APZ15_RS32915 and APZ15_RS01725 and APZ15_RS13900 and APZ15_RS31095 | -
rxn03240_c0: (S)-3-Hydroxyhexadecanoyl-CoA hydro-lyase | (S)-3-Hydroxyhexadecanoyl-CoA <=> H2O + (2E)-Hexadecenoyl-CoA | cytosol | 4.2.1.17, 4.2.1.74 | APZ15_RS23985 and APZ15_RS01460 and APZ15_RS01450 and APZ15_RS02435 and APZ15_RS02285 and APZ15_RS14475 and APZ15_RS37945 and APZ15_RS11665 and APZ15_RS08365 and APZ15_RS37930 and APZ15_RS18715 and APZ15_RS23975 | -
rxn03244_c0: (S)-Hydroxydecanoyl-CoA:NAD+ oxidoreductase | NAD + (S)-Hydroxydecanoyl-CoA <=> NADH + H+ + 3-Oxodecanoyl-CoA | cytosol | 1.1.1.211, 1.1.1.35 | APZ15_RS01460 and APZ15_RS10030 and APZ15_RS14475 and APZ15_RS33070 and APZ15_RS00655 and APZ15_RS28155 and APZ15_RS27650 and APZ15_RS02285 | -
rxn02680_c0: Octanoyl-CoA:acetyl-CoA C-acyltransferase | Acetyl-CoA + Octanoyl-CoA <=> CoA + 3-Oxodecanoyl-CoA | cytosol | 2.3.1.16 | APZ15_RS33065 and APZ15_RS31065 and APZ15_RS37385 and APZ15_RS14465 and APZ15_RS01455 and APZ15_RS32915 and APZ15_RS01725 and APZ15_RS13900 and APZ15_RS31095 | -
rxn03247_c0: (S)-Hydroxyoctanoyl-CoA hydro-lyase | (S)-Hydroxyoctanoyl-CoA <=> H2O + (2E)-Octenoyl-CoA | cytosol | 4.2.1.17, 4.2.1.74 | APZ15_RS23985 and APZ15_RS01460 and APZ15_RS02435 and APZ15_RS01450 and APZ15_RS14475 and APZ15_RS02285 and APZ15_RS11665 and APZ15_RS37945 and APZ15_RS08365 and APZ15_RS37930 and APZ15_RS18715 and APZ15_RS23975 | -
rxn03243_c0: Decanoyl-CoA:acetyl-CoA C-acyltransferase | Acetyl-CoA + Decanoyl-CoA <=> CoA + 3-Oxododecanoyl-CoA | cytosol | 2.3.1.16 | APZ15_RS33065 and APZ15_RS31065 and APZ15_RS37385 and APZ15_RS14465 and APZ15_RS01455 and APZ15_RS32915 and APZ15_RS01725 and APZ15_RS13900 and APZ15_RS31095 | -
rxn03242_c0: (S)-3-Hydroxydodecanoyl-CoA:NAD+ oxidoreductase | NAD + (S)-3-Hydroxydodecanoyl-CoA <=> NADH + H+ + 3-Oxododecanoyl-CoA | cytosol | 1.1.1.211, 1.1.1.35 | APZ15_RS01460 and APZ15_RS10030 and APZ15_RS14475 and APZ15_RS33070 and APZ15_RS00655 and APZ15_RS28155 and APZ15_RS27650 and APZ15_RS02285 | -
rxn03249_c0: (S)-Hydroxyhexanoyl-CoA:NAD+ oxidoreductase | NAD + (S)-Hydroxyhexanoyl-CoA <=> NADH + H+ + 3-Oxohexanoyl-CoA | cytosol | 1.1.1.211, 1.1.1.35 | APZ15_RS01460 and APZ15_RS10030 and APZ15_RS14475 and APZ15_RS33070 and APZ15_RS00655 and APZ15_RS28155 and APZ15_RS27650 and APZ15_RS02285 | -
rxn00874_c0: butanoyl-CoA:acetyl-CoA C-butanoyltransferase | Acetyl-CoA + Butyryl-CoA <=> CoA + 3-Oxohexanoyl-CoA | cytosol | 2.3.1.16, 2.3.1.9 | (APZ15_RS33065 and APZ15_RS31065 and APZ15_RS37385 and APZ15_RS14465 and APZ15_RS01455 and APZ15_RS32915 and APZ15_RS01725 and APZ15_RS13900 and APZ15_RS31095) or (APZ15_RS35110 and APZ15_RS31065 and APZ15_RS37385 and APZ15_RS23395 and APZ15_RS01455 and APZ15_RS32915 and APZ15_RS01725 and APZ15_RS13900 and APZ15_RS31095) | -
rxn03241_c0: (S)-3-Hydroxytetradecanoyl-CoA hydro-lyase | (S)-3-Hydroxytetradecanoyl-CoA <=> H2O + (2E)-Tetradecenoyl-CoA | cytosol | 4.2.1.17, 4.2.1.74 | APZ15_RS23985 and APZ15_RS01460 and APZ15_RS02435 and APZ15_RS01450 and APZ15_RS02285 and APZ15_RS37945 and APZ15_RS11665 and APZ15_RS14475 and APZ15_RS08365 and APZ15_RS18715 and APZ15_RS37930 and APZ15_RS23975 | -
rxn03250_c0: (S)-Hydroxyhexanoyl-CoA hydro-lyase | (S)-Hydroxyhexanoyl-CoA => H2O + (2E)-Hexenoyl-CoA | cytosol | 4.2.1.-, 4.2.1.17, 4.2.1.74 | - | -